Pathway: Biosynthesis of amino acids - Methanococcoides orientis
KEGG pathway melo01230
Organism: Methanococcoides orientis (Prokaryotes > Archaea > Methanobacteriota > Methanococcoides)
Projected from a reference pathway through KEGG orthologs, so not all of it need apply to this organism.
Class: Pathway map

This map presents a modular architecture of the biosynthesis pathways of twenty amino acids, which may be viewed as consisting of the core part and its extensions. The core part is the KEGG module for conversion of three-carbon compounds from glyceraldehyde-3P to pyruvate, together with the pathways around serine and glycine. This KEGG module is the most conserved one in the KEGG MODULE database and is found in almost all the completely sequenced genomes. The extensions are the pathways containing the reaction modules RM001, RM033, RM032, and RM002 for biosynthesis of branched-chain amino acids (left) and basic amino acids (bottom), and the pathways for biosynthesis of histidine and aromatic amino acids (top right). It is interesting to note that the so-called essential amino acids that cannot be synthesized in human and other organisms generally appear in these extensions. Furthermore, the bottom extension of basic amino acids appears to be most divergent containing multiple pathways for lysine biosynthesis and multiple gene sets for arginine biosynthesis.

Valine/isoleucine biosynthesis, pyruvate => valine / 2-oxobutanoate => isoleucine (module M00019, complete in this genome):
1) Pyruvate => (S)-2-Acetolactate. (S)-2-Acetolactate + CO2 <=> 2 Pyruvate (R00226, EC 2.2.1.6). Catalysed by acetolactate synthase I/II/III large subunit: J7W08_00130, J7W08_05625; acetolactate synthase I/III small subunit: ilvN (J7W08_05630).
2) (S)-2-Acetolactate <=> 3-Hydroxy-3-methyl-2-oxobutanoic acid (R05071, EC 1.1.1.86). Catalysed by ketol-acid reductoisomerase: ilvC (J7W08_05635).
3) 3-Hydroxy-3-methyl-2-oxobutanoic acid => (R)-2,3-Dihydroxy-3-methylbutanoate. (R)-2,3-Dihydroxy-3-methylbutanoate + NADP+ <=> 3-Hydroxy-3-methyl-2-oxobutanoic acid + NADPH + H+ (R04440, EC 1.1.1.86). Catalysed by ketol-acid reductoisomerase: ilvC.
Alternative to steps 2-3: (S)-2-Acetolactate => (R)-2,3-Dihydroxy-3-methylbutanoate. (R)-2,3-Dihydroxy-3-methylbutanoate + NADP+ <=> (S)-2-Acetolactate + NADPH + H+ (R04439, EC 1.1.1.86). Catalysed by ketol-acid reductoisomerase: ilvC.
4) (R)-2,3-Dihydroxy-3-methylbutanoate => 3-Methyl-2-oxobutanoic acid. (R)-2,3-Dihydroxy-3-methylbutanoate <=> 3-Methyl-2-oxobutanoic acid + H2O (R04441, EC 4.2.1.9). Catalysed by dihydroxy-acid dehydratase: ilvD (J7W08_00010).
5) 3-Methyl-2-oxobutanoic acid <=> L-Valine. L-Valine + 2-Oxoglutarate <=> 3-Methyl-2-oxobutanoic acid + L-Glutamate (R01214, EC 2.6.1.42). Catalysed by branched-chain amino acid aminotransferase: ilvE (J7W08_09150).
6) New starting compound: 2-Oxobutanoate => (S)-2-Aceto-2-hydroxybutanoate. Pyruvate + 2-Oxobutanoate <=> (S)-2-Aceto-2-hydroxybutanoate + CO2 (R08648, EC 2.2.1.6). Catalysed by acetolactate synthase I/II/III large subunit: J7W08_00130, J7W08_05625; acetolactate synthase I/III small subunit: ilvN.
7) (S)-2-Aceto-2-hydroxybutanoate <=> (R)-3-Hydroxy-3-methyl-2-oxopentanoate (R05069, EC 1.1.1.86). Catalysed by ketol-acid reductoisomerase: ilvC.
8) (R)-3-Hydroxy-3-methyl-2-oxopentanoate => (R)-2,3-Dihydroxy-3-methylpentanoate. (R)-2,3-Dihydroxy-3-methylpentanoate + NADP+ <=> (R)-3-Hydroxy-3-methyl-2-oxopentanoate + NADPH + H+ (R05068, EC 1.1.1.86). Catalysed by ketol-acid reductoisomerase: ilvC.
9) (R)-2,3-Dihydroxy-3-methylpentanoate => (S)-3-Methyl-2-oxopentanoic acid. (R)-2,3-Dihydroxy-3-methylpentanoate <=> (S)-3-Methyl-2-oxopentanoic acid + H2O (R05070, EC 4.2.1.9). Catalysed by dihydroxy-acid dehydratase: ilvD.
10) (S)-3-Methyl-2-oxopentanoic acid <=> L-Isoleucine. L-Isoleucine + 2-Oxoglutarate <=> (S)-3-Methyl-2-oxopentanoic acid + L-Glutamate (R02199, EC 2.6.1.42). Catalysed by branched-chain amino acid aminotransferase: ilvE.

Glycolysis, core module involving three-carbon compounds (module M00002, complete in this genome):
1) Glycerone phosphate <=> D-Glyceraldehyde 3-phosphate. D-Glyceraldehyde 3-phosphate <=> Glycerone phosphate (R01015, EC 5.3.1.1). Catalysed by triosephosphate isomerase (TIM): tpiA (J7W08_11185).
2) D-Glyceraldehyde 3-phosphate <=> 3-Phospho-D-glyceroyl phosphate. D-Glyceraldehyde 3-phosphate + Orthophosphate + NAD+ <=> 3-Phospho-D-glyceroyl phosphate + NADH + H+ (R01061, EC 1.2.1.59). Catalysed by glyceraldehyde-3-phosphate dehydrogenase (NAD(P)+) (phosphorylating): J7W08_02765. Alternatively: D-Glyceraldehyde 3-phosphate + Orthophosphate + NADP+ <=> 3-Phospho-D-glyceroyl phosphate + NADPH + H+ (R01063, EC 1.2.1.59). Catalysed by glyceraldehyde-3-phosphate dehydrogenase (NAD(P)+) (phosphorylating): J7W08_02765.
3) 3-Phospho-D-glyceroyl phosphate <=> 3-Phospho-D-glycerate. ATP + 3-Phospho-D-glycerate <=> ADP + 3-Phospho-D-glyceroyl phosphate (R01512, EC 2.7.2.3). Catalysed by phosphoglycerate kinase: J7W08_08125.
4) 3-Phospho-D-glycerate <=> 2-Phospho-D-glycerate. 2-Phospho-D-glycerate <=> 3-Phospho-D-glycerate (R01518, EC 5.4.2.12). Catalysed by 2,3-bisphosphoglycerate-independent phosphoglycerate mutase: gpmI (J7W08_10790); 2,3-bisphosphoglycerate-independent phosphoglycerate mutase: J7W08_11125.
5) 2-Phospho-D-glycerate <=> Phosphoenolpyruvate. 2-Phospho-D-glycerate <=> Phosphoenolpyruvate + H2O (R00658, EC 4.2.1.11). Catalysed by enolase 1/2/3: eno (J7W08_09830).
6) Phosphoenolpyruvate => Pyruvate. ATP + Pyruvate <=> ADP + Phosphoenolpyruvate (R00200, EC 2.7.1.40). Catalysed by pyruvate kinase: pyk (J7W08_03280).

Tryptophan biosynthesis, chorismate => tryptophan (module M00023, complete in this genome):
1) Chorismate => Anthranilate. Chorismate + Ammonia <=> Anthranilate + Pyruvate + H2O (R00985, EC 4.1.3.27). Catalysed by anthranilate synthase component I: trpE (J7W08_00575); anthranilate synthase component II: J7W08_00580. Alternatively: Chorismate + L-Glutamine <=> Anthranilate + Pyruvate + L-Glutamate (R00986, EC 4.1.3.27). Catalysed by anthranilate synthase component I: trpE; anthranilate synthase component II: J7W08_00580.
2) Anthranilate => N-(5-Phospho-D-ribosyl)anthranilate. N-(5-Phospho-D-ribosyl)anthranilate + Diphosphate <=> Anthranilate + 5-Phospho-alpha-D-ribose 1-diphosphate (R01073, EC 2.4.2.18). Catalysed by anthranilate phosphoribosyltransferase: trpD (J7W08_00565).
3) N-(5-Phospho-D-ribosyl)anthranilate <=> 1-(2-Carboxyphenylamino)-1-deoxy-D-ribulose 5-phosphate (R03509, EC 5.3.1.24). Catalysed by phosphoribosylanthranilate isomerase: J7W08_00570.
4) 1-(2-Carboxyphenylamino)-1-deoxy-D-ribulose 5-phosphate => Indoleglycerol phosphate. 1-(2-Carboxyphenylamino)-1-deoxy-D-ribulose 5-phosphate <=> Indoleglycerol phosphate + CO2 + H2O (R03508, EC 4.1.1.48). Catalysed by indole-3-glycerol phosphate synthase: J7W08_01630.
5) Indoleglycerol phosphate => L-Tryptophan. L-Serine + Indoleglycerol phosphate <=> L-Tryptophan + D-Glyceraldehyde 3-phosphate + H2O (R02722, EC 4.2.1.20). Catalysed by tryptophan synthase alpha chain: J7W08_01620; tryptophan synthase beta chain: trpB (J7W08_01625); tryptophan synthase beta chain: J7W08_06875.

Ornithine biosynthesis, glutamate => ornithine (module M00028, complete in this genome):
1) L-Glutamate => N-Acetyl-L-glutamate. Acetyl-CoA + L-Glutamate <=> CoA + N-Acetyl-L-glutamate (R00259, EC 2.3.1.1). Catalysed by amino-acid N-acetyltransferase: J7W08_01240, J7W08_08540; glutamate N-acetyltransferase / amino-acid N-acetyltransferase: argJ (J7W08_08085).
2) N-Acetyl-L-glutamate => N-Acetyl-L-glutamate 5-phosphate. ATP + N-Acetyl-L-glutamate <=> ADP + N-Acetyl-L-glutamate 5-phosphate (R02649, EC 2.7.2.8). Catalysed by acetylglutamate kinase: argB (J7W08_01265).
3) N-Acetyl-L-glutamate 5-phosphate => N-Acetyl-L-glutamate 5-semialdehyde. N-Acetyl-L-glutamate 5-semialdehyde + Orthophosphate + NADP+ <=> N-Acetyl-L-glutamate 5-phosphate + NADPH + H+ (R03443, EC 1.2.1.38). Catalysed by N-acetyl-gamma-glutamyl-phosphate reductase: J7W08_08095.
4) N-Acetyl-L-glutamate 5-semialdehyde => N-Acetylornithine. N-Acetylornithine + 2-Oxoglutarate <=> N-Acetyl-L-glutamate 5-semialdehyde + L-Glutamate (R02283, EC 2.6.1.11). Catalysed by acetylornithine/N-succinyldiaminopimelate aminotransferase: J7W08_12030.
5) N-Acetylornithine => L-Ornithine. N-Acetylornithine + L-Glutamate <=> L-Ornithine + N-Acetyl-L-glutamate (R02282, EC 2.3.1.35). Catalysed by glutamate N-acetyltransferase / amino-acid N-acetyltransferase: argJ.

Isoleucine biosynthesis, pyruvate => 2-oxobutanoate (module M00535, complete in this genome):
1) Pyruvate => (R)-2-Methylmalate. Acetyl-CoA + Pyruvate + H2O <=> (R)-2-Methylmalate + CoA (R07399, EC 2.3.3.21). Catalysed by (R)-citramalate synthase: J7W08_05620.
2) (R)-2-Methylmalate => 2-Methylmaleate. (R)-2-Methylmalate <=> 2-Methylmaleate + H2O (R03896, EC 4.2.1.35). Catalysed by 3-isopropylmalate/(R)-2-methylmalate dehydratase large subunit: J7W08_10630; 3-isopropylmalate/(R)-2-methylmalate dehydratase small subunit: J7W08_09610.
3) 2-Methylmaleate => D-erythro-3-Methylmalate. 2-Methylmaleate + H2O <=> D-erythro-3-Methylmalate (R03898, EC 4.2.1.35). Catalysed by 3-isopropylmalate/(R)-2-methylmalate dehydratase large subunit: J7W08_10630; 3-isopropylmalate/(R)-2-methylmalate dehydratase small subunit: J7W08_09610.
4) D-erythro-3-Methylmalate => 2-Oxobutanoate. 2-Oxobutanoate + CO2 + NADH + H+ <=> D-erythro-3-Methylmalate + NAD+ (R00994, EC 1.1.1.85). Catalysed by 3-isopropylmalate dehydrogenase: J7W08_09615.

Citrate cycle, first carbon oxidation, oxaloacetate => 2-oxoglutarate (module M00010, complete in this genome):
1) Oxaloacetate + Acetyl-CoA => Citrate. Citrate + CoA <=> Acetyl-CoA + H2O + Oxaloacetate (R00351, EC 2.3.3.3). Catalysed by citrate (Re)-synthase: J7W08_06955.
2) Citrate => Isocitrate. Citrate <=> cis-Aconitate + H2O (R01325, EC 4.2.1.3). Catalysed by aconitate hydratase 2 / 2-methylisocitrate dehydratase: J7W08_05065. Then: Isocitrate <=> cis-Aconitate + H2O (R01900, EC 4.2.1.3). Catalysed by aconitate hydratase 2 / 2-methylisocitrate dehydratase: J7W08_05065. Alternatively: Citrate <=> Isocitrate (R01324, EC 4.2.1.3). Catalysed by aconitate hydratase 2 / 2-methylisocitrate dehydratase: J7W08_05065.
3) Isocitrate => 2-Oxoglutarate. Isocitrate + NADP+ <=> Oxalosuccinate + NADPH + H+ (R01899, EC 1.1.1.42). Catalysed by isocitrate dehydrogenase: J7W08_06965. Then: Oxalosuccinate <=> 2-Oxoglutarate + CO2 (R00268, EC 1.1.1.42). Catalysed by isocitrate dehydrogenase: J7W08_06965. Alternatively: Isocitrate + NADP+ <=> 2-Oxoglutarate + CO2 + NADPH + H+ (R00267, EC 1.1.1.42). Catalysed by isocitrate dehydrogenase: J7W08_06965.

Proline biosynthesis, glutamate => proline (module M00015, complete in this genome):
1) L-Glutamate => L-Glutamyl 5-phosphate. ATP + L-Glutamate <=> ADP + L-Glutamyl 5-phosphate (R00239, EC 2.7.2.11). Catalysed by glutamate 5-kinase: proB (J7W08_00820).
2) L-Glutamyl 5-phosphate => L-Glutamate 5-semialdehyde. L-Glutamate 5-semialdehyde + Orthophosphate + NADP+ <=> L-Glutamyl 5-phosphate + NADPH + H+ (R03313, EC 1.2.1.41). Catalysed by glutamate-5-semialdehyde dehydrogenase: J7W08_00825.
3) L-Glutamate 5-semialdehyde => (S)-1-Pyrroline-5-carboxylate. L-Glutamate 5-semialdehyde <=> (S)-1-Pyrroline-5-carboxylate + H2O (R03314). Non-enzymatic.
4) (S)-1-Pyrroline-5-carboxylate => L-Proline. L-Proline + NADP+ <=> (S)-1-Pyrroline-5-carboxylate + NADPH + H+ (R01251, EC 1.5.1.2). Catalysed by pyrroline-5-carboxylate reductase: proC (J7W08_11640).

Pentose phosphate pathway, archaea, fructose-6P => ribose-5P (module M00580, complete in this genome):
1) D-Fructose 6-phosphate <=> D-arabino-Hex-3-ulose 6-phosphate. D-arabino-Hex-3-ulose 6-phosphate <=> D-Fructose 6-phosphate (R05339, EC 5.3.1.27). Catalysed by 6-phospho-3-hexuloisomerase: hxlB (J7W08_10660); 3-hexulose-6-phosphate synthase / 6-phospho-3-hexuloisomerase: J7W08_01295.
2) D-arabino-Hex-3-ulose 6-phosphate <=> D-Ribulose 5-phosphate. D-Ribulose 5-phosphate + Formaldehyde <=> D-arabino-Hex-3-ulose 6-phosphate (R05338, EC 4.1.2.43). Catalysed by bifunctional enzyme Fae/Hps: J7W08_11180; 3-hexulose-6-phosphate synthase / 6-phospho-3-hexuloisomerase: J7W08_01295.
3) D-Ribulose 5-phosphate <=> D-Ribose 5-phosphate. D-Ribose 5-phosphate <=> D-Ribulose 5-phosphate (R01056, EC 5.3.1.6). Catalysed by ribose 5-phosphate isomerase A: rpiA (J7W08_03765).

Arginine biosynthesis, ornithine => arginine (module M00844, complete in this genome):
1) Carbamoyl phosphate + L-Ornithine => L-Citrulline. Carbamoyl phosphate + L-Ornithine <=> Orthophosphate + L-Citrulline (R01398, EC 2.1.3.3). Catalysed by ornithine carbamoyltransferase: argF (J7W08_06480).
2) L-Citrulline + L-Aspartate => N-(L-Arginino)succinate. ATP + L-Citrulline + L-Aspartate <=> AMP + Diphosphate + N-(L-Arginino)succinate (R01954, EC 6.3.4.5). Catalysed by argininosuccinate synthase: J7W08_05490.
3) N-(L-Arginino)succinate => L-Arginine + Fumarate. N-(L-Arginino)succinate <=> Fumarate + L-Arginine (R01086, EC 4.3.2.1). Catalysed by argininosuccinate lyase: argH (J7W08_06340).

Lysine biosynthesis, DAP aminotransferase pathway, aspartate => lysine (module M00527, partly present):
1) L-Aspartate => 4-Phospho-L-aspartate. ATP + L-Aspartate <=> ADP + 4-Phospho-L-aspartate (R00480, EC 2.7.2.4). Catalysed by aspartate kinase: J7W08_11115.
2) 4-Phospho-L-aspartate => L-Aspartate 4-semialdehyde. L-Aspartate 4-semialdehyde + Orthophosphate + NADP+ <=> 4-Phospho-L-aspartate + NADPH + H+ (R02291, EC 1.2.1.11). Catalysed by aspartate-semialdehyde dehydrogenase: J7W08_10795.
3) L-Aspartate 4-semialdehyde => (2S,4S)-4-Hydroxy-2,3,4,5-tetrahydrodipicolinate. L-Aspartate 4-semialdehyde + Pyruvate <=> (2S,4S)-4-Hydroxy-2,3,4,5-tetrahydrodipicolinate + H2O (R10147, EC 4.3.3.7). Catalysed by 4-hydroxy-tetrahydrodipicolinate synthase: J7W08_01320.
4) (2S,4S)-4-Hydroxy-2,3,4,5-tetrahydrodipicolinate => 2,3,4,5-Tetrahydrodipicolinate. 2,3,4,5-Tetrahydrodipicolinate + NAD+ + H2O <=> (2S,4S)-4-Hydroxy-2,3,4,5-tetrahydrodipicolinate + NADH + H+ (R04198, EC 1.17.1.8). Catalysed by 4-hydroxy-tetrahydrodipicolinate reductase: J7W08_01315. Alternatively: 2,3,4,5-Tetrahydrodipicolinate + NADP+ + H2O <=> (2S,4S)-4-Hydroxy-2,3,4,5-tetrahydrodipicolinate + NADPH + H+ (R04199, EC 1.17.1.8). Catalysed by 4-hydroxy-tetrahydrodipicolinate reductase: J7W08_01315.
5) 2,3,4,5-Tetrahydrodipicolinate => LL-2,6-Diaminoheptanedioate. LL-2,6-Diaminoheptanedioate + 2-Oxoglutarate <=> 2,3,4,5-Tetrahydrodipicolinate + L-Glutamate + H2O (R07613, EC 2.6.1.83). Catalysed by LL-diaminopimelate aminotransferase: J7W08_06305.
6) LL-2,6-Diaminoheptanedioate => meso-2,6-Diaminoheptanedioate. Reaction R02735. No gene is listed for this step.
7) meso-2,6-Diaminoheptanedioate => L-Lysine. meso-2,6-Diaminoheptanedioate <=> L-Lysine + CO2 (R00451, EC 4.1.1.20). Catalysed by diaminopimelate decarboxylase: J7W08_05125.

Histidine biosynthesis, PRPP => histidine (module M00026, partly present):
1) 5-Phospho-alpha-D-ribose 1-diphosphate => 1-(5-Phospho-D-ribosyl)-ATP. 1-(5-Phospho-D-ribosyl)-ATP + Diphosphate <=> ATP + 5-Phospho-alpha-D-ribose 1-diphosphate (R01071, EC 2.4.2.17). Catalysed by ATP phosphoribosyltransferase: J7W08_08035.
2) 1-(5-Phospho-D-ribosyl)-ATP => Phosphoribosyl-AMP. 1-(5-Phospho-D-ribosyl)-ATP + H2O <=> Phosphoribosyl-AMP + Diphosphate (R04035, EC 3.6.1.31). Catalysed by phosphoribosyl-ATP pyrophosphohydrolase: J7W08_10640.
3) Phosphoribosyl-AMP => 5-(5-Phospho-D-ribosylaminoformimino)-1-(5-phosphoribosyl)-imidazole-4-carboxamide. Phosphoribosyl-AMP + H2O <=> 5-(5-Phospho-D-ribosylaminoformimino)-1-(5-phosphoribosyl)-imidazole-4-carboxamide (R04037, EC 3.5.4.19). Catalysed by phosphoribosyl-AMP cyclohydrolase: hisI (J7W08_10290).
4) 5-(5-Phospho-D-ribosylaminoformimino)-1-(5-phosphoribosyl)-imidazole-4-carboxamide <=> N-(5'-Phospho-D-1'-ribulosylformimino)-5-amino-1-(5''-phospho-D-ribosyl)-4-imidazolecarboxamide (R04640, EC 5.3.1.16). Catalysed by phosphoribosylformimino-5-aminoimidazole carboxamide ribotide isomerase: J7W08_08040, J7W08_09765.
5) N-(5'-Phospho-D-1'-ribulosylformimino)-5-amino-1-(5''-phospho-D-ribosyl)-4-imidazolecarboxamide => D-erythro-1-(Imidazol-4-yl)glycerol 3-phosphate. N-(5'-Phospho-D-1'-ribulosylformimino)-5-amino-1-(5''-phospho-D-ribosyl)-4-imidazolecarboxamide + L-Glutamine <=> D-erythro-1-(Imidazol-4-yl)glycerol 3-phosphate + 1-(5'-Phosphoribosyl)-5-amino-4-imidazolecarboxamide + L-Glutamate (R04558, EC 4.3.2.10). Catalysed by imidazole glycerol-phosphate synthase subunit HisF: hisF (J7W08_10515); imidazole glycerol-phosphate synthase subunit HisH: hisH (J7W08_10340).
6) D-erythro-1-(Imidazol-4-yl)glycerol 3-phosphate => 3-(Imidazol-4-yl)-2-oxopropyl phosphate. D-erythro-1-(Imidazol-4-yl)glycerol 3-phosphate <=> 3-(Imidazol-4-yl)-2-oxopropyl phosphate + H2O (R03457, EC 4.2.1.19). Catalysed by imidazoleglycerol-phosphate dehydratase: hisB (J7W08_08045).
7) 3-(Imidazol-4-yl)-2-oxopropyl phosphate => L-Histidinol phosphate. L-Histidinol phosphate + 2-Oxoglutarate <=> 3-(Imidazol-4-yl)-2-oxopropyl phosphate + L-Glutamate (R03243, EC 2.6.1.9). Catalysed by histidinol-phosphate aminotransferase: J7W08_12025.
8) L-Histidinol phosphate => L-Histidinol. Reaction R03013. No gene is listed for this step.
9) L-Histidinol => L-Histidinal. L-Histidinol + NAD+ <=> L-Histidinal + NADH + H+ (R03012, EC 1.1.1.23). Catalysed by histidinol dehydrogenase: hisD (J7W08_06845).
10) L-Histidinal => L-Histidine. L-Histidinal + H2O + NAD+ <=> L-Histidine + NADH + H+ (R01163, EC 1.1.1.23). Catalysed by histidinol dehydrogenase: hisD.

Methionine biosynthesis, aspartate => homoserine => methionine (module M00017, partly present):
1) L-Aspartate => 4-Phospho-L-aspartate. Reaction R00480 (J7W08_11115), as in step 1 of module M00527.
2) 4-Phospho-L-aspartate => L-Aspartate 4-semialdehyde. Reaction R02291 (J7W08_10795), as in step 2 of module M00527.
3) L-Aspartate 4-semialdehyde => L-Homoserine. L-Homoserine + NAD+ <=> L-Aspartate 4-semialdehyde + NADH + H+ (R01773, EC 1.1.1.3). Catalysed by homoserine dehydrogenase: J7W08_06900. Alternatively: L-Homoserine + NADP+ <=> L-Aspartate 4-semialdehyde + NADPH + H+ (R01775, EC 1.1.1.3). Catalysed by homoserine dehydrogenase: J7W08_06900.
4) L-Homoserine => O-Succinyl-L-homoserine. Succinyl-CoA + L-Homoserine <=> CoA + O-Succinyl-L-homoserine (R01777, EC 2.3.1.46). Catalysed by homoserine O-acetyltransferase/O-succinyltransferase: J7W08_03040.
5) O-Succinyl-L-homoserine => L-Cystathionine. Reaction R03260. No gene is listed for this step.
6) From the product of step 3: L-Homoserine => O-Phospho-L-homoserine. Reaction R01771. No gene is listed for this step.
7) O-Phospho-L-homoserine => L-Cystathionine. Reaction R13363. No gene is listed for this step.
8) L-Cystathionine => L-Homocysteine. Reaction R01286. No gene is listed for this step.
9) L-Homocysteine => L-Methionine. 5-Methyltetrahydropteroyltri-L-glutamate + L-Homocysteine <=> Tetrahydropteroyltri-L-glutamate + L-Methionine (R04405, EC 2.1.1.14). Catalysed by 5-methyltetrahydropteroyltriglutamate--homocysteine methyltransferase: J7W08_10090.

Shikimate pathway, phosphoenolpyruvate + erythrose-4P => chorismate (module M00022, partly present):
1) Phosphoenolpyruvate + D-Erythrose 4-phosphate => 2-Dehydro-3-deoxy-D-arabino-heptonate 7-phosphate. Reaction R01826. No gene is listed for this step.
2) 2-Dehydro-3-deoxy-D-arabino-heptonate 7-phosphate => 3-Dehydroquinate. Reaction R03083. No gene is listed for this step.
3) 3-Dehydroquinate => 3-Dehydroshikimate. 3-Dehydroquinate <=> 3-Dehydroshikimate + H2O (R03084, EC 4.2.1.10). Catalysed by 3-dehydroquinate dehydratase I: aroD (J7W08_11205).
4) 3-Dehydroshikimate => Shikimate. Shikimate + NADP+ <=> 3-Dehydroshikimate + NADPH + H+ (R02413, EC 1.1.1.25). Catalysed by shikimate dehydrogenase: J7W08_11200.
5) Shikimate => Shikimate 3-phosphate. ATP + Shikimate <=> ADP + Shikimate 3-phosphate (R02412, EC 2.7.1.71). Catalysed by shikimate kinase: J7W08_02910, J7W08_04970.
6) Shikimate 3-phosphate => 5-O-(1-Carboxyvinyl)-3-phosphoshikimate. Phosphoenolpyruvate + Shikimate 3-phosphate <=> Orthophosphate + 5-O-(1-Carboxyvinyl)-3-phosphoshikimate (R03460, EC 2.5.1.19). Catalysed by 3-phosphoshikimate 1-carboxyvinyltransferase: aroA (J7W08_06940).
7) 5-O-(1-Carboxyvinyl)-3-phosphoshikimate => Chorismate. 5-O-(1-Carboxyvinyl)-3-phosphoshikimate <=> Chorismate + Orthophosphate (R01714, EC 4.2.3.5). Catalysed by chorismate synthase: aroC (J7W08_06300).

Phenylalanine biosynthesis, chorismate => phenylpyruvate => phenylalanine (module M00024, partly present):
1) Chorismate <=> Prephenate (R01715, EC 5.4.99.5). Catalysed by chorismate mutase: J7W08_04975.
2) Prephenate => Phenylpyruvate. Prephenate <=> Phenylpyruvate + H2O + CO2 (R01373, EC 4.2.1.51). Catalysed by prephenate dehydratase: pheA (J7W08_02995).
3) Phenylpyruvate => L-Phenylalanine. L-Phenylalanine + 2-Oxoglutarate <=> Phenylpyruvate + L-Glutamate (R00694, EC 2.6.1.1, 2.6.1.9). Catalysed by aspartate aminotransferase: J7W08_03170, J7W08_10655; histidinol-phosphate aminotransferase: J7W08_12025.

Tyrosine biosynthesis, chorismate => HPP => tyrosine (module M00025, partly present):
1) Chorismate => Prephenate. Reaction R01715 (J7W08_04975), as in step 1 of module M00024.
2) Prephenate => 3-(4-Hydroxyphenyl)pyruvate. Prephenate + NAD+ <=> 3-(4-Hydroxyphenyl)pyruvate + CO2 + NADH + H+ (R01728, EC 1.3.1.12). Catalysed by prephenate dehydrogenase: J7W08_11195.
3) 3-(4-Hydroxyphenyl)pyruvate => L-Tyrosine. L-Tyrosine + 2-Oxoglutarate <=> 3-(4-Hydroxyphenyl)pyruvate + L-Glutamate (R00734, EC 2.6.1.1, 2.6.1.9). Catalysed by aspartate aminotransferase: J7W08_03170, J7W08_10655; histidinol-phosphate aminotransferase: J7W08_12025.

Serine biosynthesis, glycerate-3P => serine (module M00020, partly present):
1) 3-Phospho-D-glycerate <=> 3-Phosphonooxypyruvate. 3-Phospho-D-glycerate + NAD+ <=> 3-Phosphonooxypyruvate + NADH + H+ (R01513, EC 1.1.1.95). Catalysed by D-3-phosphoglycerate dehydrogenase / 2-oxoglutarate reductase: serA (J7W08_00680), J7W08_09450.
2) 3-Phosphonooxypyruvate <=> O-Phospho-L-serine. Reaction R04173. No gene is listed for this step.
3) O-Phospho-L-serine => L-Serine. O-Phospho-L-serine + H2O <=> L-Serine + Orthophosphate (R00582, EC 3.1.3.3). Catalysed by phosphoserine phosphatase: serB (J7W08_05900).

Further reactions:
N-Succinyl-2-L-amino-6-oxoheptanedioate => N-Succinyl-LL-2,6-diaminoheptanedioate. N-Succinyl-LL-2,6-diaminoheptanedioate + 2-Oxoglutarate <=> N-Succinyl-2-L-amino-6-oxoheptanedioate + L-Glutamate (R04475, EC 2.6.1.17). Catalysed by acetylornithine/N-succinyldiaminopimelate aminotransferase: J7W08_12030.
L-Methionine => S-Adenosyl-L-methionine. Orthophosphate + Diphosphate + S-Adenosyl-L-methionine <=> ATP + L-Methionine + H2O (R00177, EC 2.5.1.6). Catalysed by S-adenosylmethionine synthetase: J7W08_08030.
2-Oxoglutarate + Acetyl-CoA => (R)-2-Hydroxybutane-1,2,4-tricarboxylate. Acetyl-CoA + H2O + 2-Oxoglutarate <=> (R)-2-Hydroxybutane-1,2,4-tricarboxylate + CoA (R00271, EC 2.3.3.14). Catalysed by methanogen homocitrate synthase: aksA (J7W08_02750).
(R)-2-Hydroxybutane-1,2,4-tricarboxylate => (Z)-But-1-ene-1,2,4-tricarboxylate. (R)-2-Hydroxybutane-1,2,4-tricarboxylate <=> (Z)-But-1-ene-1,2,4-tricarboxylate + H2O (R03444, EC 4.2.1.114). Catalysed by methanogen homoaconitase large subunit: J7W08_00085; methanogen homoaconitase small subunit: J7W08_09410.
(Z)-But-1-ene-1,2,4-tricarboxylate => Homoisocitrate. Homoisocitrate <=> (Z)-But-1-ene-1,2,4-tricarboxylate + H2O (R04371, EC 4.2.1.114). Catalysed by methanogen homoaconitase large subunit: J7W08_00085; methanogen homoaconitase small subunit: J7W08_09410.
(R)-2-Hydroxybutane-1,2,4-tricarboxylate <=> Homoisocitrate (R09720, EC 4.2.1.114). Catalysed by methanogen homoaconitase large subunit: J7W08_00085; methanogen homoaconitase small subunit: J7W08_09410.
Homoisocitrate => 2-Oxoadipate. Homoisocitrate + NAD+ <=> 2-Oxoadipate + CO2 + NADH + H+ (R01934, EC 1.1.1.87). Catalysed by methanogen homoisocitrate dehydrogenase: J7W08_09400.
O-Phospho-L-homoserine => L-Threonine. O-Phospho-L-homoserine + H2O <=> L-Threonine + Orthophosphate (R01466, EC 4.2.3.1). Catalysed by threonine synthase: J7W08_01520, thrC (J7W08_04320), J7W08_08165.
D-Fructose 1,6-bisphosphate <=> D-Glyceraldehyde 3-phosphate. D-Fructose 1,6-bisphosphate <=> Glycerone phosphate + D-Glyceraldehyde 3-phosphate (R01068, EC 4.1.2.13). Catalysed by fructose-bisphosphate aldolase, class II: J7W08_11055; fructose-bisphosphate aldolase / 2-amino-3,7-dideoxy-D-threo-hept-6-ulosonate synthase: J7W08_05825, J7W08_11215.
L-Arogenate => L-Phenylalanine. L-Arogenate <=> L-Phenylalanine + H2O + CO2 (R00691, EC 4.2.1.51). Catalysed by prephenate dehydratase: pheA.
L-Serine => O-Acetyl-L-serine. L-Serine + Acetyl-CoA <=> O-Acetyl-L-serine + CoA (R00586, EC 2.3.1.30). Catalysed by serine O-acetyltransferase: J7W08_11335.
D-Ribose 5-phosphate => 5-Phospho-alpha-D-ribose 1-diphosphate. ATP + D-Ribose 5-phosphate <=> AMP + 5-Phospho-alpha-D-ribose 1-diphosphate (R01049, EC 2.7.6.1). Catalysed by ribose-phosphate pyrophosphokinase: J7W08_10600.
Pyruvate => Oxaloacetate. ATP + Pyruvate + HCO3- <=> ADP + Orthophosphate + Oxaloacetate (R00344, EC 6.4.1.1). Catalysed by pyruvate carboxylase subunit B: oadA (J7W08_00870).
3-Methyl-2-oxobutanoic acid => alpha-Isopropylmalate. alpha-Isopropylmalate + CoA <=> Acetyl-CoA + 3-Methyl-2-oxobutanoic acid + H2O (R01213, EC 2.3.3.13). Catalysed by 2-isopropylmalate synthase: J7W08_10215.
alpha-Isopropylmalate => (2R,3S)-3-Isopropylmalate. (2R,3S)-3-Isopropylmalate <=> alpha-Isopropylmalate (R10170, EC 4.2.1.33). Catalysed by 3-isopropylmalate/(R)-2-methylmalate dehydratase large subunit: J7W08_10630; 3-isopropylmalate/(R)-2-methylmalate dehydratase small subunit: J7W08_09610.
(2R,3S)-3-Isopropylmalate => 4-Methyl-2-oxopentanoate. (2R,3S)-3-Isopropylmalate + NAD+ <=> 4-Methyl-2-oxopentanoate + CO2 + NADH + H+ (R10052, EC 1.1.1.85). Catalysed by 3-isopropylmalate dehydrogenase: J7W08_09615.
L-Aspartate <=> Oxaloacetate. L-Aspartate + 2-Oxoglutarate <=> Oxaloacetate + L-Glutamate (R00355, EC 2.6.1.1). Catalysed by aspartate aminotransferase: J7W08_03170, J7W08_10655.
L-Glutamate => L-Glutamine. ATP + L-Glutamate + Ammonia <=> ADP + Orthophosphate + L-Glutamine (R00253, EC 6.3.1.2). Catalysed by glutamine synthetase: glnA (J7W08_08855), glnA (J7W08_11095).
L-Glutamine => L-Glutamate. 2 L-Glutamate + NADP+ <=> L-Glutamine + 2-Oxoglutarate + NADPH + H+ (R00114, EC 1.4.1.13). Catalysed by glutamate synthase (NADPH) small chain: gltA (J7W08_08010).
Glycine <=> L-Serine. 5,10-Methylenetetrahydrofolate + Glycine + H2O <=> Tetrahydrofolate + L-Serine (R00945, EC 2.1.2.1). Catalysed by glycine hydroxymethyltransferase: J7W08_10400.
D-Fructose 6-phosphate <=> D-Fructose 1,6-bisphosphate. ADP + D-Fructose 6-phosphate <=> AMP + D-Fructose 1,6-bisphosphate (R05805, EC 2.7.1.146). Catalysed by ADP-dependent phosphofructokinase/glucokinase: J7W08_08075, pfkC (J7W08_08080).
(S)-1-Pyrroline-5-carboxylate => L-Proline. L-Proline + NAD+ <=> (S)-1-Pyrroline-5-carboxylate + NADH + H+ (R01248, EC 1.5.1.2). Catalysed by pyrroline-5-carboxylate reductase: proC.
L-Histidinol => L-Histidine. L-Histidinol + 2 NAD+ + H2O <=> L-Histidine + 2 NADH + 2 H+ (R01158, EC 1.1.1.23). Catalysed by histidinol dehydrogenase: hisD.
L-Leucine <=> 4-Methyl-2-oxopentanoate. L-Leucine + 2-Oxoglutarate <=> 4-Methyl-2-oxopentanoate + L-Glutamate (R01090, EC 2.6.1.42). Catalysed by branched-chain amino acid aminotransferase: ilvE.

Modules complete in this genome:
Valine/isoleucine biosynthesis, pyruvate => valine / 2-oxobutanoate => isoleucine (M00019)
Tryptophan biosynthesis, chorismate => tryptophan (M00023)
Ornithine biosynthesis, glutamate => ornithine (M00028)
Citrate cycle, first carbon oxidation, oxaloacetate => 2-oxoglutarate (M00010)
Glycolysis, core module involving three-carbon compounds (M00002)
PRPP biosynthesis, ribose-5P => PRPP (M00005)
Proline biosynthesis, glutamate => proline (M00015)
Isoleucine biosynthesis, pyruvate => 2-oxobutanoate (M00535)
2-Oxocarboxylic acid chain extension, 2-oxoglutarate => 2-oxoadipate => 2-oxopimelate => 2-oxosuberate (M00608)
Pentose phosphate pathway, archaea, fructose-6P => ribose-5P (M00580)
Leucine biosynthesis, 2-oxoisovalerate => 2-oxoisocaproate (M00432)
Arginine biosynthesis, ornithine => arginine (M00844)
